28080.85 (emmamglass/PATHGENN): Alanine, aspartate and glutamate metabolism
Organism: Campylobacter upsaliensis
14 reactions and 16 genes.
The model file names no subsystems; reactions are grouped by the subsystem or pathway that their identifiers have in BiGG, VMH, KEGG or MetaCyc, so a group may be only a fragment of its pathway.
The model names genes by KEGG entries, such as oan:Oant_0630. These are probably homologs, not this organism's own genes.

- L-Asparagine + H2O => NH3 + L-Aspartate in the cytosol. ASNN (EC 3.5.1.1, 3.5.1.38), encoded by oan:Oant_0630 or cux:CUP3940_0282.
- Citrulline + ATP + L-Aspartate => L-Argininosuccinate + PPi + AMP + 2 H+ in the cytosol. ARGSS (EC 6.3.4.5), encoded by cux:CUP3940_0845.
- L-Argininosuccinate <=> L-Arginine + Fumarate in the cytosol. 2-(Nomega-L-arginino)succinate arginine-lyase (fumarate-forming) (EC 4.3.2.1), encoded by cux:CUP3940_0518.
- L-Aspartate <=> NH3 + Fumarate in the cytosol. L-Aspartate ammonia-lyase (EC 3.5.1.38, 4.3.1.1), encoded by cux:CUP3940_0068.
- 2-Oxoglutarate + L-Aspartate <=> L-Glutamate + Oxaloacetate in the cytosol. 2-oxoglutarate-glutamate aminotransferase (EC 2.6.1.1), encoded by cux:CUP3940_0642.
- L-Glutamine + D-fructose-6-phosphate <=> L-Glutamate + D-Glucosamine phosphate in the cytosol. Glucosamine--Fructose-6-Phosphate Aminotransferase (Isomerizing) (EC 2.6.1.16), encoded by cux:CUP3940_1283 or bav:BAV0087.
- 2 H2O + NADP + 1-Pyrroline-5-carboxylate <=> NADPH + L-Glutamate + H+ in the cytosol. (S)-1-Pyrroline-5-Carboxylate:Nadp+ Oxidoreductase (EC 1.5.1.12), encoded by cux:CUP3940_1549.
- 2 H2O + NAD + 1-Pyrroline-5-carboxylate <=> NADH + L-Glutamate + H+ in the cytosol. 1-Pyrroline-5-Carboxylate Dehydrogenase (EC 1.5.1.12), encoded by cux:CUP3940_1549.
- NADP + 2 L-Glutamate <=> NADPH + 2-Oxoglutarate + L-Glutamine + H+ in the cytosol. GOGAT (EC 1.4.1.13), encoded by cux:CUP3940_1639 or cux:CUP3940_1642.
- H2O + NADP + L-Glutamate <=> NADPH + NH3 + 2-Oxoglutarate + H+ in the cytosol. Glutamate Dehydrogenase 2 (EC 1.4.1.3, 1.4.1.4), encoded by cux:CUP3940_1639 or cux:CUP3940_1642.
- 2-Oxoglutaramate + H2O <=> NH3 + 2-Oxoglutarate in the cytosol. 2-Oxoglutaramate amidohydrolase (EC 3.5.1.-, 3.5.1.111, 3.5.1.3), encoded by hpb:HELPY_0316.
- H2O + L-Glutamine => NH3 + L-Glutamate in the cytosol. GLUN (EC 3.5.1.2, 3.5.1.38, 6.3.5.4), encoded by cux:CUP3940_0220 or haxi:HAALTHF_04080n or cux:CUP3940_0137.
- ATP + NH3 + L-Glutamate => ADP + Phosphate + L-Glutamine + H+ in the cytosol. Glutamate-Ammonia Ligase (EC 6.3.1.2), encoded by cux:CUP3940_0958.
- 2-Oxosuccinamate + H2O <=> NH3 + Oxaloacetate in the cytosol. 2-Oxosuccinamate amidohydrolase (EC 3.5.1.-, 3.5.1.3), encoded by hpb:HELPY_0316.

Genes: cux:CUP3940_0845, oan:Oant_0630, cux:CUP3940_0282, cux:CUP3940_0642, cux:CUP3940_1283, bav:BAV0087, cux:CUP3940_0220, haxi:HAALTHF_04080n, cux:CUP3940_0137, cux:CUP3940_0518, cux:CUP3940_1549, cux:CUP3940_1639, cux:CUP3940_1642, cux:CUP3940_0068, cux:CUP3940_0958, hpb:HELPY_0316